43770.575 (emmamglass/Bacterial_Pathogens_GENRE_Database): Drug metabolism - cytochrome P450
Organism: Corynebacterium striatum
3 reactions and 2 genes.
The model file names no subsystems; reactions are grouped by the subsystem or pathway that their identifiers have in BiGG, VMH, KEGG or MetaCyc, so a group may be only a fragment of its pathway.
Gene identifiers with a prefix, such as hya:HY04AAS1_1631, appear to be sequence matches in KEGG and can belong to other species.

1. 2-phenyl-1,3-propanediol monocarbamate:NAD+ oxidoreductase (rxn11834_c), EC 1.1.1.1
   2-Phenyl-1,3-propanediol monocarbamate + NAD ⇌ 3-Carbamoyl-2-phenylpropionaldehyde + NADH + H+  (cytosol)
   Genes: hya:HY04AAS1_1631 or cee:CENDO_04025

2. 4-hydroxy-5-phenyltetrahydro-1,3-oxazin-2-one:NAD+ oxidoreductase (rxn11838_c), EC 1.1.1.1
   4-Hydroxy-5-phenyltetrahydro-1,3-oxazin-2-one + NAD → 5-Phenyl-1,3-oxazinane-2,4-dione + NADH + H+  (cytosol)
   Genes: hya:HY04AAS1_1631 or cee:CENDO_04025

3. alcophosphamide:NAD+ oxidoreductase (rxn11809_c), EC 1.1.1.1
   Aldophosphamide + NADH + H+ ⇌ Alcophosphamide + NAD  (cytosol)
   Genes: hya:HY04AAS1_1631 or cee:CENDO_04025